A KEGG organism pathway
Organism: Drosophila miranda (Eukaryotes > Animals > Insects > Diptera)
Projected from a reference pathway through KEGG orthologs, so not all of it need apply to this organism.

## Reaction sequence 1
1. Glycerone phosphate <=> D-Glyceraldehyde 3-phosphate. D-Glyceraldehyde 3-phosphate <=> Glycerone phosphate (R01015, EC 5.3.1.1). Catalysed by triosephosphate isomerase (TIM): Tpi (108156018).
2. D-Glyceraldehyde 3-phosphate <=> 3-Phospho-D-glyceroyl phosphate. D-Glyceraldehyde 3-phosphate + Orthophosphate + NAD+ <=> 3-Phospho-D-glyceroyl phosphate + NADH + H+ (R01061, EC 1.2.1.12). Catalysed by glyceraldehyde 3-phosphate dehydrogenase (phosphorylating): 108154476, 108159190, Gapdh2 (117186323), 117191291.
3. 3-Phospho-D-glyceroyl phosphate <=> 3-Phospho-D-glycerate. ATP + 3-Phospho-D-glycerate <=> ADP + 3-Phospho-D-glyceroyl phosphate (R01512, EC 2.7.2.3). Catalysed by phosphoglycerate kinase: 108161161, Pgk (108161725).
4. 3-Phospho-D-glycerate <=> 2-Phospho-D-glycerate. 2-Phospho-D-glycerate <=> 3-Phospho-D-glycerate (R01518, EC 5.4.2.11). Catalysed by 2,3-bisphosphoglycerate-dependent phosphoglycerate mutase: 108154736, 108155203, 108157725.
5. 2-Phospho-D-glycerate <=> Phosphoenolpyruvate. 2-Phospho-D-glycerate <=> Phosphoenolpyruvate + H2O (R00658, EC 4.2.1.11). Catalysed by enolase 1/2/3: Eno (108162009).
6. Phosphoenolpyruvate => Pyruvate. ATP + Pyruvate <=> ADP + Phosphoenolpyruvate (R00200, EC 2.7.1.40). Catalysed by pyruvate kinase: 108151870, 108152904, 108155199, 108155200, 108163546.

## Reaction sequence 2
1. D-Fructose 6-phosphate + D-Glyceraldehyde 3-phosphate <=> D-Erythrose 4-phosphate + D-Xylulose 5-phosphate (R01067, EC 2.2.1.1). Catalysed by transketolase: 108155715.
2. D-Erythrose 4-phosphate + D-Fructose 6-phosphate <=> Sedoheptulose 7-phosphate + D-Glyceraldehyde 3-phosphate. Sedoheptulose 7-phosphate + D-Glyceraldehyde 3-phosphate <=> D-Erythrose 4-phosphate + D-Fructose 6-phosphate (R08575, EC 2.2.1.2). Catalysed by transaldolase: Taldo (117188177), 117191280.
3. Sedoheptulose 7-phosphate + D-Glyceraldehyde 3-phosphate <=> D-Ribose 5-phosphate + D-Xylulose 5-phosphate (R01641, EC 2.2.1.1). Catalysed by transketolase: 108155715.
4. D-Xylulose 5-phosphate <=> D-Ribulose 5-phosphate. D-Ribulose 5-phosphate <=> D-Xylulose 5-phosphate (R01529, EC 5.1.3.1). Catalysed by ribulose-phosphate 3-epimerase: 108158123.
5. D-Ribulose 5-phosphate <=> D-Ribose 5-phosphate. D-Ribose 5-phosphate <=> D-Ribulose 5-phosphate (R01056, EC 5.3.1.6). Catalysed by ribose 5-phosphate isomerase A: 108158990, 117190033, 117190541, 117191573.

## Reaction sequence 3
1. Oxaloacetate + Acetyl-CoA => Citrate. Citrate + CoA <=> Acetyl-CoA + H2O + Oxaloacetate (R00351, EC 2.3.3.1). Catalysed by citrate synthase: kdn (108156249), 108157758.
2. Citrate => Isocitrate. Citrate <=> cis-Aconitate + H2O (R01325, EC 4.2.1.3). Catalysed by aconitate hydratase: Irp-1A (108156446), Irp-1B (108156969), mAcon2 (108157552), mAcon1 (108162750). Then: Isocitrate <=> cis-Aconitate + H2O (R01900, EC 4.2.1.3). Catalysed by aconitate hydratase: Irp-1A, Irp-1B, mAcon2, mAcon1. Alternatively: Citrate <=> Isocitrate (R01324, EC 4.2.1.3). Catalysed by aconitate hydratase: Irp-1A, Irp-1B, mAcon2, mAcon1.
3. Isocitrate => 2-Oxoglutarate. Isocitrate + NADP+ <=> Oxalosuccinate + NADPH + H+ (R01899, EC 1.1.1.42). Catalysed by isocitrate dehydrogenase: Idh (108152005). Then: Oxalosuccinate <=> 2-Oxoglutarate + CO2 (R00268, EC 1.1.1.42). Catalysed by isocitrate dehydrogenase: Idh. Alternatively: Isocitrate + NADP+ <=> 2-Oxoglutarate + CO2 + NADPH + H+ (R00267, EC 1.1.1.42). Catalysed by isocitrate dehydrogenase: Idh. Alternatively: Isocitrate + NAD+ <=> 2-Oxoglutarate + CO2 + NADH + H+ (R00709, EC 1.1.1.41). Catalysed by isocitrate dehydrogenase (NAD+): 108152518, Idh3b (108156091), Idh3g (108156347), 108159149, 108161013, Idh3a (108164700), 117185705.

## Reaction sequence 4
1. 3-Phospho-D-glycerate <=> 3-Phosphonooxypyruvate. 3-Phospho-D-glycerate + NAD+ <=> 3-Phosphonooxypyruvate + NADH + H+ (R01513, EC 1.1.1.95). Catalysed by D-3-phosphoglycerate dehydrogenase / 2-oxoglutarate reductase: 108163898, 117188733, 117188734.
2. 3-Phosphonooxypyruvate <=> O-Phospho-L-serine. O-Phospho-L-serine + 2-Oxoglutarate <=> 3-Phosphonooxypyruvate + L-Glutamate (R04173, EC 2.6.1.52). Catalysed by phosphoserine aminotransferase: 108156781.
3. O-Phospho-L-serine => L-Serine. O-Phospho-L-serine + H2O <=> L-Serine + Orthophosphate (R00582, EC 3.1.3.3). Catalysed by phosphoserine phosphatase: aay (108151970).

## Reaction sequence 5
1. L-Glutamate => L-Glutamyl 5-phosphate. ATP + L-Glutamate <=> ADP + L-Glutamyl 5-phosphate (R00239, EC 2.7.2.11). Catalysed by delta-1-pyrroline-5-carboxylate synthetase: P5CS (108150990).
2. L-Glutamyl 5-phosphate => L-Glutamate 5-semialdehyde. L-Glutamate 5-semialdehyde + Orthophosphate + NADP+ <=> L-Glutamyl 5-phosphate + NADPH + H+ (R03313, EC 1.2.1.41). Catalysed by delta-1-pyrroline-5-carboxylate synthetase: P5CS.
3. L-Glutamate 5-semialdehyde => (S)-1-Pyrroline-5-carboxylate. L-Glutamate 5-semialdehyde <=> (S)-1-Pyrroline-5-carboxylate + H2O (R03314). Non-enzymatic.
4. (S)-1-Pyrroline-5-carboxylate => L-Proline. L-Proline + NADP+ <=> (S)-1-Pyrroline-5-carboxylate + NADPH + H+ (R01251, EC 1.5.1.2). Catalysed by pyrroline-5-carboxylate reductase: P5cr (108154041), P5cr-2 (108155585), 108156946.

## Reaction sequence 6
1. L-Serine + L-Homocysteine => L-Cystathionine. L-Serine + L-Homocysteine <=> L-Cystathionine + H2O (R01290, EC 4.2.1.22). Catalysed by cystathionine beta-synthase: 108164659.
2. L-Cystathionine => L-Cysteine. L-Cystathionine + H2O <=> L-Cysteine + Ammonia + 2-Oxobutanoate (R01001, EC 4.4.1.1). Catalysed by cystathionine gamma-lyase: Cth (117188663).

## Reaction sequence 7 (genes listed for only part of it)
1. Ammonia => Carbamoyl phosphate. Reaction R00149. No gene is listed for this step.
2. Carbamoyl phosphate + L-Ornithine => L-Citrulline. Reaction R01398. No gene is listed for this step.
3. L-Citrulline + L-Aspartate => N-(L-Arginino)succinate. ATP + L-Citrulline + L-Aspartate <=> AMP + Diphosphate + N-(L-Arginino)succinate (R01954, EC 6.3.4.5). Catalysed by argininosuccinate synthase: Ass (108156891).
4. N-(L-Arginino)succinate => L-Arginine + Fumarate. N-(L-Arginino)succinate <=> Fumarate + L-Arginine (R01086, EC 4.3.2.1). Catalysed by argininosuccinate lyase: Argl (108162339).
5. L-Arginine => L-Ornithine + Urea. L-Arginine + H2O <=> L-Ornithine + Urea (R00551, EC 3.5.3.1). Catalysed by arginase: arg (108157780).

## Further reactions
* 3-Methyl-2-oxobutanoic acid <=> L-Valine. L-Valine + 2-Oxoglutarate <=> 3-Methyl-2-oxobutanoic acid + L-Glutamate (R01214, EC 2.6.1.42). Catalysed by branched-chain amino acid aminotransferase: Bcat (108164613).
* (S)-3-Methyl-2-oxopentanoic acid <=> L-Isoleucine. L-Isoleucine + 2-Oxoglutarate <=> (S)-3-Methyl-2-oxopentanoic acid + L-Glutamate (R02199, EC 2.6.1.42). Catalysed by branched-chain amino acid aminotransferase: Bcat.
* L-Threonine => 2-Oxobutanoate. L-Threonine <=> 2-Oxobutanoate + Ammonia (R00996, EC 4.3.1.19). Catalysed by threonine dehydratase: 108155772.
* L-Methionine => S-Adenosyl-L-methionine. Orthophosphate + Diphosphate + S-Adenosyl-L-methionine <=> ATP + L-Methionine + H2O (R00177, EC 2.5.1.6). Catalysed by S-adenosylmethionine synthetase: Sam-S (108162464).
* N-Acetylornithine => L-Ornithine. N-Acetylornithine + H2O <=> Acetate + L-Ornithine (R00669, EC 3.5.1.14). Catalysed by aminoacylase: 108156815, 108156816, 108156818, 108157010, 108157011.
* D-Fructose 6-phosphate <=> D-Fructose 1,6-bisphosphate. ATP + D-Fructose 6-phosphate <=> ADP + D-Fructose 1,6-bisphosphate (R00756, EC 2.7.1.11). Catalysed by 6-phosphofructokinase 1: 108159488.
* D-Fructose 1,6-bisphosphate <=> D-Glyceraldehyde 3-phosphate. D-Fructose 1,6-bisphosphate <=> Glycerone phosphate + D-Glyceraldehyde 3-phosphate (R01068, EC 4.1.2.13). Catalysed by fructose-bisphosphate aldolase, class I: Ald1 (108156486), 108157802.
* Phenylpyruvate => L-Phenylalanine. L-Phenylalanine + 2-Oxoglutarate <=> Phenylpyruvate + L-Glutamate (R00694, EC 2.6.1.1). Catalysed by aspartate aminotransferase, cytoplasmic: 108158797, 108162238; aspartate aminotransferase, mitochondrial: Got2 (108163029).
* 3-(4-Hydroxyphenyl)pyruvate => L-Tyrosine. L-Tyrosine + 2-Oxoglutarate <=> 3-(4-Hydroxyphenyl)pyruvate + L-Glutamate (R00734, EC 2.6.1.1). Catalysed by aspartate aminotransferase, cytoplasmic: 108158797, 108162238; aspartate aminotransferase, mitochondrial: Got2.
* D-Ribose 5-phosphate => 5-Phospho-alpha-D-ribose 1-diphosphate. ATP + D-Ribose 5-phosphate <=> AMP + 5-Phospho-alpha-D-ribose 1-diphosphate (R01049, EC 2.7.6.1). Catalysed by ribose-phosphate pyrophosphokinase: Prps (108152532), 108161441.
* Pyruvate => Oxaloacetate. ATP + Pyruvate + HCO3- <=> ADP + Orthophosphate + Oxaloacetate (R00344, EC 6.4.1.1). Catalysed by pyruvate carboxylase: PCB (108158795).
* L-Aspartate <=> Oxaloacetate. L-Aspartate + 2-Oxoglutarate <=> Oxaloacetate + L-Glutamate (R00355, EC 2.6.1.1). Catalysed by aspartate aminotransferase, cytoplasmic: 108158797, 108162238; aspartate aminotransferase, mitochondrial: Got2.
* L-Aspartate => L-Asparagine. ATP + L-Aspartate + L-Glutamine + H2O <=> AMP + Diphosphate + L-Asparagine + L-Glutamate (R00578, EC 6.3.5.4). Catalysed by asparagine synthase (glutamine-hydrolysing): 108152803, 117186245.
* L-Glutamate => L-Glutamine. ATP + L-Glutamate + Ammonia <=> ADP + Orthophosphate + L-Glutamine (R00253, EC 6.3.1.2). Catalysed by glutamine synthetase: Gs1 (108161847), Gs2 (108164726).
* L-Threonine <=> Glycine. L-Threonine <=> Glycine + Acetaldehyde (R00751, EC 4.1.2.48). Catalysed by threonine aldolase: 108157641.
* Glycine <=> L-Serine. 5,10-Methylenetetrahydrofolate + Glycine + H2O <=> Tetrahydrofolate + L-Serine (R00945, EC 2.1.2.1). Catalysed by glycine hydroxymethyltransferase: Shmt (108154325).
* L-Serine => Pyruvate. L-Serine <=> Pyruvate + Ammonia (R00220, EC 4.3.1.19). Catalysed by threonine dehydratase: 108155772.
* 2-Oxoglutarate <=> L-Glutamate. L-Alanine + 2-Oxoglutarate <=> Pyruvate + L-Glutamate (R00258, EC 2.6.1.2). Catalysed by alanine transaminase: 108164610.
* (S)-1-Pyrroline-5-carboxylate => L-Proline. L-Proline + NAD+ <=> (S)-1-Pyrroline-5-carboxylate + NADH + H+ (R01248, EC 1.5.1.2). Catalysed by pyrroline-5-carboxylate reductase: P5cr, P5cr-2, 108156946.
* L-Phenylalanine => L-Tyrosine. Tetrahydrobiopterin + L-Phenylalanine + Oxygen <=> Dihydrobiopterin + L-Tyrosine + H2O (R01795, EC 1.14.16.1). Catalysed by phenylalanine-4-hydroxylase: 108153240.
* L-Leucine <=> 4-Methyl-2-oxopentanoate. L-Leucine + 2-Oxoglutarate <=> 4-Methyl-2-oxopentanoate + L-Glutamate (R01090, EC 2.6.1.42). Catalysed by branched-chain amino acid aminotransferase: Bcat.

## Other genes on the map
* 108152363: glutamate synthase [NADH], amyloplastic isoform X1 [K00264; EC 1.4.1.14]

Name of this pathway: Biosynthesis of amino acids - Drosophila miranda
KEGG pathway dmn01230
Class: Pathway map

## Modules complete in this genome
* Serine biosynthesis, glycerate-3P => serine (M00020)
* Cysteine biosynthesis, homocysteine + serine => cysteine (M00338)
* Citrate cycle, first carbon oxidation, oxaloacetate => 2-oxoglutarate (M00010)
* Glycolysis, core module involving three-carbon compounds (M00002)
* PRPP biosynthesis, ribose-5P => PRPP (M00005)
* Pentose phosphate pathway, non-oxidative phase, fructose-6P => ribose-5P (M00007)
* Proline biosynthesis, glutamate => proline (M00015)
